Valine, leucine and isoleucine degradation in Campylobacter jejuni subsp. jejuni
Subsystem of 32022.895 (emmamglass/Bacterial_Pathogens_GENRE_Database), a genome-scale metabolic model of Campylobacter jejuni subsp. jejuni. It holds 10 reactions and 4 genes.
The model file names no subsystems; reactions are grouped by the subsystem or pathway that their identifiers have in BiGG, VMH, KEGG or MetaCyc, so a group may be only a fragment of its pathway.
The model names genes by KEGG entries, such as cjj:CJJ81176_0296. These are probably homologs, not this organism's own genes.

- L-Valine + 2-Oxoglutarate <-> L-Glutamate + 3-Methyl-2-oxobutanoate in the cytosol. Valine Transaminase (EC 2.6.1.42, 2.6.1.6), encoded by cjj:CJJ81176_0296.
- 2-Oxoglutarate + L-Isoleucine <-> L-Glutamate + 3MOP in the cytosol. Isoleucine Transaminase (EC 2.6.1.42), encoded by cjj:CJJ81176_0296.
- 2-Oxoglutarate + L-Leucine <-> L-Glutamate + 4MOP in the cytosol. BRANCHED-CHAINAMINOTRANSFERLEU-RXN (EC 2.6.1.42, 2.6.1.6, 2.6.1.67), encoded by cjj:CJJ81176_0296.
- 4MOP + TPP + H+ <-> 3-Methyl-1-hydroxybutyl-TPP + CO2 in the cytosol. 3-methyl-2-oxobutanoate dehydrogenase, 4-Methyl-2-oxopentanoate transforming (EC 1.2.4.4), encoded by vbs:EGM51_15505 or sta:STHERM_c19760.
- Lipoamide + 3-Methyl-1-hydroxybutyl-TPP <-> S-(3-Methylbutanoyl)-dihydrolipoamide-E + TPP + H+ in the cytosol. rxn07433 (EC 1.2.4.4), encoded by vbs:EGM51_15505 or sta:STHERM_c19760.
- Lipoamide + 2-Methyl-1-hydroxybutyl-TPP <-> S-(2-Methylbutanoyl)-dihydrolipoamide-E + TPP + H+ in the cytosol. rxn07435 (EC 1.2.4.4), encoded by vbs:EGM51_15505 or sta:STHERM_c19760.
- 3MOP + TPP + H+ <-> CO2 + 2-Methyl-1-hydroxybutyl-TPP in the cytosol. 3-methyl-2-oxobutanoate dehydrogenase, 3-Methyl-2-oxopentanoate transforming (EC 1.2.4.4), encoded by vbs:EGM51_15505 or sta:STHERM_c19760.
- 2-Methyl-1-hydroxypropyl-TPP + Lipoamide <-> TPP + S-(2-Methylpropionyl)-dihydrolipoamide in the cytosol. 3-methyl-2-oxobutanoate dehydrogenase, 2-Methyl-1-hydroxypropyl-ThPP transforming (EC 1.2.4.4), encoded by vbs:EGM51_15505 or sta:STHERM_c19760.
- TPP + H+ + 3-Methyl-2-oxobutanoate <-> CO2 + 2-Methyl-1-hydroxypropyl-TPP in the cytosol. 3-methyl-2-oxobutanoate dehydrogenase (EC 1.2.4.4), encoded by vbs:EGM51_15505 or sta:STHERM_c19760.
- L-methylmalonyl-CoA <-> D-methylmalonyl-CoA in the cytosol. Methylmalonyl-Coa Epimerase (EC 5.1.99.1), encoded by cjb:BN148_1301.